NAD metabolism in Lachnospiraceae bacterium 6 1 63FAA
Subsystem of AGORA2 Lachnospiraceae bacterium 6 1 63FAA, a genome-scale metabolic model of Lachnospiraceae bacterium 6 1 63FAA, version 2.01. It holds 15 reactions and 10 genes.
Reactions are grouped by the subsystem they have in other AGORA2 strains.

- L-aspartate + H2O + O2 -> Hydrogen peroxide + Ammonium + Oxaloacetate in the cytoplasm. L-aspartate oxidase (EC 1.4.3.16), encoded by HMPREF0992_RS01330.
- L-aspartate + Fumarate -> H+ + Iminoaspartate + Succinate in the cytoplasm. L-aspartate oxidase (EC 1.4.3.16), no gene assigned.
- Dihydroxyacetone phosphate + Iminoaspartate -> 2 H2O + phosphate + quinolinate(2-) in the cytoplasm. quinolinate synthase (EC 4.1.99.-), encoded by HMPREF0992_RS01335.
- 2 H+ + 5-Phospho-alpha-D-ribose 1-diphosphate + quinolinate(2-) -> CO2 + Nicotinate D-ribonucleotide + Diphosphate in the cytoplasm. Nicotinate-Nucleotide Diphosphorylase (Carboxylating) (EC 2.4.2.19), encoded by HMPREF0992_RS01325.
- ATP + H+ + Nicotinate D-ribonucleotide -> Deamino-NAD+ + Diphosphate in the cytoplasm. Nicotinate-Nucleotide Adenylyltransferase (EC 2.7.7.1, 2.7.7.18), encoded by HMPREF0992_RS00530.
- ATP + Deamino-NAD+ + Ammonium -> AMP + H+ + NAD+ + Diphosphate in the cytoplasm. NAD synthase (nh3) (EC 6.3.1.5, 6.3.5.1), encoded by HMPREF0992_RS03900.
- ATP + Deamino-NAD+ + L-glutamine + H2O -> AMP + L-glutamate + H+ + NAD+ + Diphosphate in the cytoplasm. NAD Synthase (Glutamine-Hydrolysing) (EC 6.3.5.1), encoded by HMPREF0992_RS03900.
- 5,6-Dimethylbenzimidazole + Nicotinate D-ribonucleotide -> N1-(5-Phospho-alpha-D-ribosyl)-5,6-dimethylbenzimidazole + H+ + Nicotinate in the cytoplasm. Nicotinate-nucleotide dimethylbenzimidazole phosphoribosyltransferase (EC 2.4.2.21), encoded by HMPREF0992_RS10845.
- H+ + Nicotinate + 5-Phospho-alpha-D-ribose 1-diphosphate -> Nicotinate D-ribonucleotide + Diphosphate in the cytoplasm. NAPRTase (EC 2.4.2.11), encoded by HMPREF0992_RS12490.
- H+ + Nicotinate + alpha-D-Ribose 1-phosphate <-> Nicotinate D-ribonucleoside + phosphate in the cytoplasm. nucleotide phosphatase (EC 2.4.2.1), encoded by HMPREF0992_RS04825.
- L-aspartate + O2 -> Hydrogen peroxide + H+ + Iminoaspartate in the cytoplasm. L-aspartate oxidase (EC 1.4.3.16), encoded by HMPREF0992_RS01330.
- ATP + NAD+ -> ADP + H+ + NADP+ in the cytoplasm. NAD Kinase (EC 2.7.1.23), encoded by HMPREF0992_RS01775.
- dTTP + NAD+ -> dTDP + H+ + NADP+ in the cytoplasm. NAD kinase (dTTP) (EC 2.7.1.23), encoded by HMPREF0992_RS01775.
- phosphate + N-Ribosylnicotinamide <-> H+ + Nicotinamide + alpha-D-Ribose 1-phosphate in the cytoplasm. Purine-Nucleoside Phosphorylase (EC 2.4.2.-, 2.4.2.1), encoded by HMPREF0992_RS04825.
- H2O + Nicotinamide -> Nicotinate + Ammonium in the cytoplasm. nicotinamidase (EC 3.5.1.19), encoded by HMPREF0992_RS13170.